Monoterpenoid biosynthesis in Pseudomonas mendocina (strain NK-01)
Subsystem of Path2Models BMID000000140956, a genome-scale metabolic model of Pseudomonas mendocina (strain NK-01). It holds 2 reactions.
The model assigns no subsystems; reactions are grouped by the KEGG pathway of their KEGG reaction, so a group may be only a fragment of its pathway. Arrows are two-way because the pipeline did not curate directions.

1. geranyl-diphosphate diphosphate-lyase [(3S)-linalool-forming] (MNXR57240_i), EC 4.2.3.-, 4.2.3.25
   Geranyl diphosphate + H2O <-> diphosphate(3-) + (S)-linalool  (intracellular)
   KEGG R07631

2. geranyl-diphosphate diphosphate-lyase [(3R)-linalool-forming] (MNXR57241_i), EC 4.2.3.26
   Geranyl diphosphate + H2O <-> diphosphate(3-) + (R)-linalool  (intracellular)
   KEGG R07632